One subsystem of 1316412.3 (emmamglass/PATHGENN), a genome-scale metabolic model of Streptococcus sp. HSISS3: 40 reactions.
The model file names no subsystems; reactions are grouped by the subsystem or pathway that their identifiers have in BiGG, VMH, KEGG or MetaCyc, so a group may be only a fragment of its pathway.

1. Sulfite Reductase (methylmenaquinone)
   Sulfite [extracellular] + 3 methymenaquinol 7 [extracellular] <-> 3 methylmenaquinone 7 [cytosol] + 3 H2O [cytosol] + H2S [cytosol]

2. Tetrathionate Reductase
   Tetrathionate [extracellular] + methymenaquinol 7 [extracellular] <-> 2 H2S2O3 [cytosol] + methylmenaquinone 7 [cytosol]

3. Light_rxn_1
   2 NADPH [cytosol] + O2 [cytosol] + 14 H+ [cytosol] -> 2 H2O [extracellular] + 12 H+ [extracellular] + 2 NADP [cytosol]

4. Cotransport of L-methionine and H+
   2 L-Methionine [extracellular] + 2 H+ [extracellular] <-> 2 L-Methionine [cytosol] + 2 H+ [cytosol]

5. Nonpolar-Amino-Acid-Transporting Atpase, EC 3.6.3.22
   L-Tryptophan [extracellular] + H2O [extracellular] + ATP [cytosol] -> ADP [cytosol] + Phosphate [cytosol] + L-Tryptophan [cytosol] + H+ [cytosol]

6. Trans-Rxnavi-26458.Ce.Brachyexp.Deoxyinosine_Deoxyinosine
   Deoxyinosine [extracellular] <-> Deoxyinosine [cytosol]

7. magnesium transport in/out via permease (no H+), EC 1.A.35.-.-
   Mg [extracellular] <-> Mg [cytosol]

8. D-Fructose 6-phosphate transport via proton symport
   D-fructose-6-phosphate [extracellular] + H+ [extracellular] <-> H+ [cytosol] + D-fructose-6-phosphate [cytosol]

9. Fructose-6-phosphate transport via phosphate antiport
   D-fructose-6-phosphate [extracellular] + 2 Phosphate [extracellular] <-> 2 Phosphate [cytosol] + D-fructose-6-phosphate [cytosol]

10. sulfate transport via sodium symport
   Sulfate [extracellular] + 2 Na+ [extracellular] <-> Sulfate [cytosol] + 2 Na+ [cytosol]

11. Cotransport of L-phenylalanine and H+
   2 L-Phenylalanine [extracellular] + 2 H+ [extracellular] <-> 2 L-Phenylalanine [cytosol] + 2 H+ [cytosol]

12. Abc-Type Manganese Permease Complex, EC 3.6.3.35, 3.A.1.15.-, 7.2.2.c
   Mn2+ [extracellular] + H2O [extracellular] + ATP [cytosol] <-> Mn2+ [cytosol] + ADP [cytosol] + Phosphate [cytosol] + H+ [cytosol]

13. deoxyuridine transport via diffusion (extracellular to periplasm)
   Deoxyuridine [extracellular] <-> Deoxyuridine [cytosol]

14. Pyridoxine active transporter
   H2O [cytosol] + ATP [cytosol] + Pyridoxol [extracellular] -> ADP [cytosol] + Phosphate [cytosol] + H+ [cytosol] + Pyridoxol [cytosol]

15. Cotransport of L-histidine and H+
   2 L-Histidine [extracellular] + 2 H+ [extracellular] <-> 2 H+ [cytosol] + 2 L-Histidine [cytosol]

16. calcium (Ca+2) transport via diffusion (extracellular to periplasm)
   Ca2+ [extracellular] <-> Ca2+ [cytosol]

17. Nicotinamide Transport
   Nicotinamide [extracellular] <-> Nicotinamide [cytosol]

18. Thiamine transport via diffusion (extracellular to periplasm)
   Thiamin [extracellular] <-> Thiamin [cytosol]

19. TRANS-RXN0-240.cp
   BIOT [extracellular] <-> BIOT [cytosol]

20. Monosaccharide-Transporting Atpase, EC 3.6.3.17
   Thyminose [extracellular] + H2O [extracellular] + ATP [cytosol] -> ADP [cytosol] + Phosphate [cytosol] + H+ [cytosol] + Thyminose [cytosol]

21. Rxnbwi-115367.Ce
   Co2+ [extracellular] + H2O [extracellular] + ATP [cytosol] <-> ADP [cytosol] + Phosphate [cytosol] + H+ [cytosol] + Co2+ [cytosol]

22. -
   L-Glutamate [extracellular] + L-Proline [extracellular] <-> L-Glutamate [cytosol] + L-Proline [cytosol]

23. Chloride/Proton Antiport
   2 Cl- [extracellular] + H+ [extracellular] <-> H+ [cytosol] + 2 Cl- [cytosol]

24. Riboflavin permease
   Riboflavin [extracellular] <-> Riboflavin [cytosol]

25. Trans-Rxnbwi-115362.Ce.Maizeexp.Val_Val
   L-Valine [extracellular] <-> L-Valine [cytosol]

26. Folate Transport (Plasma Membrane)
   Folate [extracellular] <-> Folate [cytosol]

27. ATP phosphohydrolase (polar-amino-acid-importing), EC 3.6.3.21
   H2O [extracellular] + ATP [cytosol] + L-Tyrosine [extracellular] -> ADP [cytosol] + Phosphate [cytosol] + H+ [cytosol] + L-Tyrosine [cytosol]

28. Cotransport of L-leucine and H+
   2 H+ [extracellular] + 2 L-Leucine [extracellular] <-> 2 H+ [cytosol] + 2 L-Leucine [cytosol]

29. sulfate transport exchange via proton symport
   H+ [extracellular] + Sulfite [extracellular] <-> H+ [cytosol] + Sulfite [cytosol]

30. Light_rxn_2
   3 ADP [cytosol] + 3 Phosphate [extracellular] + 14 H+ [extracellular] <-> 3 H2O [cytosol] + 3 ATP [cytosol] + 11 H+ [cytosol]

31. Cotransport of L-serine and H+
   2 L-Serine [extracellular] + 2 H+ [extracellular] <-> 2 L-Serine [cytosol] + 2 H+ [cytosol]

32. L-Lysine Transport Out Via Proton Antiport Reversible
   L-Lysine [extracellular] + H+ [extracellular] <-> L-Lysine [cytosol] + H+ [cytosol]

33. Trans-Rxnbwi-115637.Ce.Maizeexp.Asn_Asn
   H+ [extracellular] + L-Asparagine [extracellular] <-> H+ [cytosol] + L-Asparagine [cytosol]

34. sodium independent glutamine/arginine exchange
   L-Arginine [extracellular] + L-Glutamine [extracellular] <-> L-Arginine [cytosol] + L-Glutamine [cytosol]

35. Cotransport of L-cysteine and H+
   2 H+ [extracellular] + 2 L-Cysteine [extracellular] <-> 2 H+ [cytosol] + 2 L-Cysteine [cytosol]

36. D-Glucose Transport Via Pep:Pyr Pts
   D-Glucose [extracellular] + Phosphoenolpyruvate [cytosol] -> Pyruvate [cytosol] + D-glucose-6-phosphate [cytosol]

37. Cotransport of L-alanine and H+
   2 L-Alanine [extracellular] + 2 H+ [extracellular] <-> 2 L-Alanine [cytosol] + 2 H+ [cytosol]

38. L-isoleucine transport via diffusion (extracellular to periplasm)
   L-Isoleucine [extracellular] <-> L-Isoleucine [cytosol]

39. L-threonine transport via diffusion (extracellular to periplasm)
   L-Threonine [extracellular] <-> L-Threonine [cytosol]

40. Cotransport of L-glycine and H+
   2 Glycine [extracellular] + 2 H+ [extracellular] <-> 2 Glycine [cytosol] + 2 H+ [cytosol]

Subsystem: Transport